miCZ_H (jdtibochab/sensitivityAnalysis): Demand
Organism: an organism or community that the file does not name
26 reactions.

Boundary reactions, chloroplast, leaves the system: Apotransferrin; Isocitrate; Sodium; Nitric oxide; photon (417 to 472 nm, indigo/blue); Photon (451 to 526 nm, blue/green); photon (608 to 666 nm, orange/red).
Boundary reactions, cytoplasm, leaves the system: Asn(-b1)GlcNAc(4-b1)GlcNAc(4-b1)Man[(6-a1)Man](3-a1)Man; Calcitriol; Ferricytochrome b5; Homocarnosine; L-Leucyl-tRNA(Leu); Sodium; photon (281 to 306 nm, UVB).
Boundary reactions, mitochondria, leaves the system: (R)-3-Hydroxybutanoate; L-Glutamate 5-semialdehyde; Sodium; Ureidoglycine; (-)-Ureidoglycolate.
Boundary reactions, glyoxysome, leaves the system: (R)-3-Hydroxybutanoate; Sodium.
Boundary reactions, thylakoid, leaves the system: O2 (Dummy metabolite to resolve Type IV path); photon (406 to 454 nm, indigo/blue); photon (378 to 482 nm, violet/blue); photon (659 to 684 nm, red); photon (662 to 691 nm, red).